Glycolysis / Gluconeogenesis in Salmonella enterica subsp. enterica serovar Typhi str. CT18
Subsystem of Path2Models BMID000000141741, a genome-scale metabolic model of Salmonella enterica subsp. enterica serovar Typhi str. CT18. It holds 47 reactions and 84 genes.
The model assigns no subsystems; reactions are grouped by the KEGG pathway of their KEGG reaction, so a group may be only a fragment of its pathway. Arrows are two-way because the pipeline did not curate directions.

1. D-fructose-1,6-bisphosphate D-glyceraldehyde-3-phosphate-lyase (glycerone-phosphate-forming), EC 4.1.2.13
   D-fructofuranose 1,6-bisphosphate(4-) <-> D-glyceraldehyde 3-phosphate + glycerone phosphate  (intracellular)
   Genes: STY2370 or STY3226 or MetaCyc_GH9O_692_MONOMER or MetaCyc_GH9O_880_MONOMER or MetaCyc_GH9O_3619_MONOMER or MetaCyc_GH9O_3816_MONOMER or MetaCyc_GH9O_4688_MONOMER or MetaCyc_GH9O_4971_MONOMER or MetaCyc_GH9O_5042_MONOMER

2. D-glyceraldehyde-3-phosphate:NAD+ oxidoreductase (phosphorylating), EC 1.2.1.12, 1.2.1.13, 1.2.1.59
   H(+) + NADH(2-) + 3-phosphonato-D-glyceroyl phosphate(4-) <-> D-glyceraldehyde 3-phosphate + NAD(+) + phosphate  (intracellular)
   Genes: STY1825 or MetaCyc_GH9O_3818_MONOMER

3. D-glyceraldehyde-3-phosphate aldose-ketose-isomerase, EC 5.3.1.1
   glycerone phosphate <-> D-glyceraldehyde 3-phosphate  (intracellular)
   Genes: STY3789 or MetaCyc_GH9O_5045_MONOMER

4. D-glyceraldehyde-3-phosphate:NADP+ oxidoreductase (phosphorylating), EC 1.2.1.13, 1.2.1.59
   H(+) + 3-phosphonato-D-glyceroyl phosphate(4-) + NADPH <-> NADP(+) + D-glyceraldehyde 3-phosphate + phosphate  (intracellular)
   Genes: STY1825

5. Ethanol:NADP+ oxidoreductase, EC 1.1.1.1, 1.1.1.184, 1.1.1.191, 1.1.1.2, 1.1.1.21, 1.1.1.215, 1.1.1.263, 1.1.1.265, 1.1.1.283, 1.1.1.71, 1.1.1.72, 1.1.1.79, 1.1.1.91
   H(+) + NADPH + acetaldehyde <-> ethanol + NADP(+)  (intracellular)
   Genes: STY1302 or STY1493 or STY2698 or STY3830

6. ethanol:NAD+ oxidoreductase, EC 1.1.1.1, 1.1.1.6, 1.1.1.71, 1.1.1.78
   H(+) + NADH(2-) + acetaldehyde <-> ethanol + NAD(+)  (intracellular)
   Genes: STY1302 or STY1493 or STY3830 or STY2698 or MetaCyc_GH9O_1491_MONOMER or MetaCyc_GH9O_1728_MONOMER or MetaCyc_GH9O_2684_MONOMER

7. ethanol:cytochrome c oxidoreductase, EC 1.1.2.8
   2 H(+) + 2 ferrocytochrome c + acetaldehyde <-> 2 ferricytochrome c + ethanol  (intracellular)
   Genes: STY1302 or STY1493 or STY2698 or STY3830

8. ethanol:cytochrome c oxidoreductase, EC 1.1.2.7
   2 H(+) + 2 a reduced cytochrome cL + acetaldehyde <-> ethanol + 2 Cytochrome cL  (intracellular)
   Genes: STY1302 or STY1493 or STY2698 or STY3830

9. enzyme N6-(dihydrolipoyl)lysine:NAD+ oxidoreductase, EC 1.8.1.4
   H(+) + NADH(2-) + Enzyme N6-(lipoyl)lysine <-> dihydrolipoylprotein + NAD(+)  (intracellular)
   Genes: STY0177 or STY0779 or STY0780 or STY0175 or STY0176

10. acetyl-CoA:enzyme N6-(dihydrolipoyl)lysine S-acetyltransferase, EC 2.3.1.12
   dihydrolipoylprotein + acetyl-CoA(4-) <-> CoA + [Dihydrolipoyllysine-residue acetyltransferase] S-acetyldihydrolipoyllysine  (intracellular)
   Genes: STY0176 or STY0175 or STY0177

11. R03270, EC 1.2.4.1
   H(+) + [Dihydrolipoyllysine-residue acetyltransferase] S-acetyldihydrolipoyllysine + Thiamine diphosphate <-> 2-Hydroxyethyl-ThPP + Enzyme N6-(lipoyl)lysine  (intracellular)
   Genes: STY0175 or STY0176 or STY0177

12. pyruvate:thiamin diphosphate acetaldehydetransferase (decarboxylating), EC 1.2.4.1, 2.2.1.6, 4.1.1.1
   H(+) + H(+) + pyruvate + Thiamine diphosphate <-> CO(2) + 2-Hydroxyethyl-ThPP  (intracellular)
   Genes: STY0175 or STY0135 or STY0136 or STY3655 or STY3656 or STY3986 or STY3987 or STY0176 or STY0177 or MetaCyc_GH9O_188_MONOMER or MetaCyc_GH9O_2586_MONOMER

13. ATP:oxaloacetate carboxy-lyase (transphosphorylating;phosphoenolpyruvate-forming), EC 4.1.1.49
   CO(2) + ADP + phosphoenolpyruvate <-> ATP + oxaloacetate  (intracellular)
   Genes: STY4296 or STY3754 or MetaCyc_GH9O_4345_MONOMER or MetaCyc_GH9O_5094_MONOMER

14. GTP:oxaloacetate carboxy-lyase (adding GTP;phosphoenolpyruvate-forming), EC 4.1.1.32
   H(+) + oxaloacetate + GTP <-> CO(2) + GDP(2-) + phosphoenolpyruvate  (intracellular)
   Genes: STY3754 or STY4296 or MetaCyc_GH9O_4345_MONOMER or MetaCyc_GH9O_5094_MONOMER

15. pyruvate:ferredoxin 2-oxidoreductase (CoA-acetylating), EC 1.2.7.-, 1.2.7.1
   H(+) + CO(2) + reduced ferredoxin + acetyl-CoA(4-) <-> CoA + oxidized ferredoxin + pyruvate  (intracellular)
   Genes: STY0175 or STY0176 or STY0177 or STY0882 or STY0973 or STY3423 or STY1419

16. ATP:pyruvate 2-O-phosphotransferase, EC 2.7.1.40
   pyruvate + ATP <-> H(+) + ADP + phosphoenolpyruvate  (intracellular)
   Genes: STY1744 or STY2096 or STY2771 or STY1761 or MetaCyc_GH9O_1276_MONOMER or MetaCyc_GH9O_1948_MONOMER

17. 2-phospho-D-glycerate hydro-lyase (phosphoenolpyruvate-forming), EC 4.2.1.11
   H2O + phosphoenolpyruvate <-> 2-phospho-D-glycerate  (intracellular)
   Genes: STY3081 or MetaCyc_GH9O_3656_MONOMER

18. 2-Phospho-D-glycerate 2,3-phosphomutase, EC 5.4.2.1, 5.4.2.4
   3-phospho-D-glycerate <-> 2-phospho-D-glycerate  (intracellular)
   Genes: STY0804 or STY4091 or STY4932 or MetaCyc_GH9O_2747_MONOMER or MetaCyc_GH9O_4590_MONOMER or MetaCyc_GH9O_5752_MONOMER

19. ITP:oxaloacetate carboxy-lyase (adding ITP; phosphoenolpyruvate-forming), EC 4.1.1.32, 4.1.1.49
   H(+) + CO(2) + phosphoenolpyruvate + IDP <-> ITP(3-) + oxaloacetate  (intracellular)
   Genes: STY3754 or STY4296

20. (S)-Lactate:NAD+ oxidoreductase, EC 1.1.1.27
   H(+) + NADH(2-) + pyruvate <-> (S)-lactate + NAD(+)  (intracellular)
   Genes: STY4102 or MetaCyc_GH9O_4579_MONOMER

21. Acetaldehyde:NAD+ oxidoreductase, EC 1.17.1.4, 1.2.1.18, 1.2.1.19, 1.2.1.21, 1.2.1.22, 1.2.1.24, 1.2.1.28, 1.2.1.3, 1.2.1.31, 1.2.1.32, 1.2.1.36, 1.2.1.39, 1.2.1.41, 1.2.1.46, 1.2.1.47, 1.2.1.48, 1.2.1.5, 1.2.1.69, 1.2.1.8, 1.5.1.12
   H2O + acetaldehyde + NAD(+) <-> 2 H(+) + NADH(2-) + acetate  (intracellular)

22. Acetate:CoA ligase (AMP-forming), EC 6.2.1.1
   diphosphate(3-) + AMP + acetyl-CoA(4-) <-> CoA + acetate + ATP  (intracellular)
   Genes: STY4473 or MetaCyc_GH9O_5259_MONOMER

23. Acetate:CoA ligase (ADP-forming), EC 6.2.1.13
   CoA + acetate + ATP <-> acetyl-CoA(4-) + ADP + phosphate  (intracellular)
   Genes: STY4473 or MetaCyc_GH9O_5259_MONOMER

24. ATP:D-fructose-6-phosphate 1-phosphotransferase, EC 2.7.1.11
   H(+) + D-fructofuranose 1,6-bisphosphate(4-) + ADP <-> ATP + beta-D-fructofuranose 6-phosphate(2-)  (intracellular)
   Genes: STY1785 or STY3436 or STY3809 or STY3785 or STY4774 or MetaCyc_GH9O_2011_MONOMER or MetaCyc_GH9O_5024_MONOMER

25. D-Fructose-1,6-bisphosphate 1-phosphohydrolase, EC 3.1.3.11
   H2O + D-fructofuranose 1,6-bisphosphate(4-) <-> beta-D-fructofuranose 6-phosphate(2-) + phosphate  (intracellular)
   Genes: STY3785 or STY4774 or STY1785 or STY3436 or STY3809 or MetaCyc_GH9O_5050_MONOMER or MetaCyc_GH9O_5545_MONOMER

26. alpha-D-Glucose 6-phosphate ketol-isomerase, EC 5.3.1.9
   beta-D-fructofuranose 6-phosphate(2-) <-> alpha-D-glucose 6-phosphate(2-)  (intracellular)
   Genes: STY4417 or MetaCyc_GH9O_5189_MONOMER

27. Protein-N(pai)-phosphohistidine:sugar N(pai)-phosphotransferase, EC 2.7.1.69
   2 H(+) + alpha-D-glucose 6-phosphate(2-) + Protein histidine <-> D-glucopyranose + Protein N(pi)-phospho-L-histidine  (intracellular)
   Genes: STY1242 or STY2670

28. Protein-N(pai)-phosphohistidine:sugar N(pai)-phosphotransferase, EC 2.7.1.69
   2 H(+) + arbutin 6-phosphate + Protein histidine <-> hydroquinone O-beta-D-glucopyranoside + Protein N(pi)-phospho-L-histidine  (intracellular)
   Genes: STY2670

29. Protein-N(pai)-phosphohistidine:sugar N(pai)-phosphotransferase, EC 2.7.1.69
   2 H(+) + salicin-6-phosphate + Protein histidine <-> salicin + Protein N(pi)-phospho-L-histidine  (intracellular)
   Genes: STY2670

30. alpha-D-Glucose 1-phosphate 1,6-phosphomutase, EC 5.4.2.10, 5.4.2.2, 5.4.2.5, 5.4.2.6, 5.4.2.8
   alpha-D-glucose 6-phosphate(2-) <-> alpha-D-glucose 1-phosphate(2-)  (intracellular)
   Genes: STY0736 or MetaCyc_GH9O_2836_MONOMER

31. alpha-D-glucose-1-phosphate phosphohydrolase, EC 3.1.3.10
   H2O + alpha-D-glucose 1-phosphate(2-) <-> phosphate + alpha-D-glucose  (intracellular)
   Genes: STY1153

32. D-glucose 1-epimerase, EC 5.1.3.3
   beta-D-glucose <-> alpha-D-glucose  (intracellular)
   Genes: STY0806 or MetaCyc_GH9O_2745_MONOMER

33. ATP:alpha-D-glucose 6-phosphotransferase, EC 2.7.1.1, 2.7.1.2
   H(+) + alpha-D-glucose 6-phosphate(2-) + ADP <-> ATP + alpha-D-glucose  (intracellular)
   Genes: STY2644

34. alpha-D-Glucose 6-phosphate phosphohydrolase, EC 3.1.3.9
   H2O + alpha-D-glucose 6-phosphate(2-) <-> phosphate + alpha-D-glucose  (intracellular)
   Genes: STY2644

35. Polyphosphate:D-glucose 6-phosphotransferase, EC 2.7.1.63
   an oligophosphate + alpha-D-glucose <-> an oligophosphate + alpha-D-glucose 6-phosphate(2-)  (intracellular)
   Genes: STY2644

36. Polyphosphate:D-glucose 6-phosphotransferase, EC 2.7.1.63
   beta-D-glucose + an oligophosphate <-> an oligophosphate + beta-D-glucose 6-phosphate(2-)  (intracellular)
   Genes: STY2644

37. D-glucose-6-phosphate aldose-ketose-isomerase, EC 5.3.1.9
   beta-D-fructofuranose 6-phosphate(2-) <-> beta-D-glucose 6-phosphate(2-)  (intracellular)
   Genes: STY4417 or MetaCyc_GH9O_5189_MONOMER

38. ATP:beta-D-glucose 6-phosphotransferase, EC 2.7.1.1, 2.7.1.2
   H(+) + beta-D-glucose 6-phosphate(2-) + ADP <-> beta-D-glucose + ATP  (intracellular)
   Genes: STY2644 or MetaCyc_GH9O_555_MONOMER

39. ADP:D-glucose 6-phosphotransferase, EC 2.7.1.147
   H(+) + AMP + beta-D-glucose 6-phosphate(2-) <-> beta-D-glucose + ADP  (intracellular)
   Genes: STY2644

40. alpha-D-Glucose 6-phosphate ketol-isomerase, EC 5.1.3.15, 5.3.1.9
   alpha-D-glucose 6-phosphate(2-) <-> beta-D-glucose 6-phosphate(2-)  (intracellular)
   Genes: STY4417

41. Arbutin 6-phosphate glucohydrolase, EC 3.2.1.86
   H2O + arbutin 6-phosphate <-> hydroquinone + beta-D-glucose 6-phosphate(2-)  (intracellular)
   Genes: STY1797 or STY3207 or STY4009

42. Salicin 6-phosphate glucohydrolase, EC 3.2.1.86
   H2O + salicin-6-phosphate <-> salicyl alcohol + beta-D-glucose 6-phosphate(2-)  (intracellular)
   Genes: STY1797 or STY3207 or STY4009

43. ADP:D-glucose 6-phosphotransferase, EC 2.7.1.147
   H(+) + AMP + alpha-D-glucose 6-phosphate(2-) <-> ADP + alpha-D-glucose  (intracellular)
   Genes: STY2644

44. D-Glucose-1-phosphate:D-glucose-1-phosphate 6-phosphotransferase, EC 2.7.1.41
   alpha-D-glucose 1,6-bisphosphate(4-) + alpha-D-glucose <-> 2 alpha-D-glucose 1-phosphate(2-)  (intracellular)
   Genes: STY1153

45. ADP:D-fructose-6-phosphate 1-phosphotransferase, EC 2.7.1.146
   H(+) + AMP + D-fructofuranose 1,6-bisphosphate(4-) <-> ADP + beta-D-fructofuranose 6-phosphate(2-)  (intracellular)
   Genes: STY1785 or STY3436 or STY3785 or STY3809 or STY4774

46. 3-phospho-D-glycerate 1,2-phosphomutase, EC 5.4.2.1, 5.4.2.4
   H(+) + 2,3-bisphosphonato-D-glycerate(5-) <-> 3-phosphonato-D-glyceroyl phosphate(4-)  (intracellular)
   Genes: MetaCyc_GH9O_2747_MONOMER or MetaCyc_GH9O_4590_MONOMER

47. ATP:3-phospho-D-glycerate 1-phosphotransferase, EC 2.7.2.3
   3-phosphonato-D-glyceroyl phosphate(4-) + ADP <-> 3-phospho-D-glycerate + ATP  (intracellular)
   Genes: STY3227 or MetaCyc_GH9O_3817_MONOMER